AGORA2 Bacillus cereus Rock3 42: Citric acid cycle
Organism: Bacillus cereus Rock3 42
25 reactions and 29 genes.

1. aconitase (half-reaction A, Citrate hydro-lyase), EC 4.2.1.3
   Citrate <=> cis-Aconitate + Water  (cytosol)
   Genes: BCERE0021_RS17000 and (BCERE0021_RS17000 or WP_000238575.1)
   MetaNetX MNXR443

2. aconitase (half-reaction B, Isocitrate hydro-lyase), EC 4.2.1.3
   cis-Aconitate + Water <=> Isocitrate  (cytosol)
   Genes: (WP_000238575.1 or BCERE0021_RS17000) and BCERE0021_RS17000
   MetaNetX MNXR30609

3. isocitrate dehydrogenase NAD irreversible
   Isocitrate + Nicotinamide adenine dinucleotide => 2-Oxoglutarate + Carbon dioxide + Nicotinamide adenine dinucleotide - reduced  (cytosol)

4. 2-oxoglutarate synthase (rev), EC 1.2.7.3
   Carbon dioxide + Reduced ferredoxin + Succinyl-CoA <=> 2-Oxoglutarate + Coenzyme A + Oxidized ferredoxin + proton  (cytosol)
   Genes: 526985.3.133_14.peg
   MetaNetX MNXR84838

5. 2-oxoglutarate dehydrogenase, EC 1.2.4.2
   2-Oxoglutarate + proton + Thiamine diphosphate => 3-Carboxy-1-hydroxypropyl-ThPP + Carbon dioxide  (cytosol)
   Genes: 526985.3.3072_12.peg or 526985.3.3073_11.peg
   MetaNetX MNXR70375

6. 3-Carboxy-1-hydroxypropyl-ThPP:lipoamide, EC 1.2.4.2
   3-Carboxy-1-hydroxypropyl-ThPP + lipoamide <=> S-Succinyldihydrolipoamide + Thiamine diphosphate  (cytosol)
   Genes: 526985.3.3072_12.peg or 526985.3.3073_11.peg
   MetaNetX MNXR79613

7. Isocitrate Dehydrogenase (NADP), EC 1.1.1.42
   Isocitrate + Nicotinamide adenine dinucleotide phosphate => 2-Oxoglutarate + Carbon dioxide + Nicotinamide adenine dinucleotide phosphate - reduced  (cytosol)
   Genes: 526985.3.1087_7.peg

8. Isocitrate lyase, EC 4.1.3.1
   Isocitrate => glyoxylate + Succinate  (cytosol)
   Genes: 526985.3.2882_41.peg
   MetaNetX MNXR31733

9. succinate dehydrogenase
   Flavin adenine dinucleotide oxidized + Succinate => Flavin adenine dinucleotide reduced + Fumarate  (cytosol)
   Genes: (BCERE0021_RS21755 or WP_001053553.1) and BCERE0021_RS21765 and (BCERE0021_RS21760 or WP_000676737.1)

10. fumarate reductase, EC 1.3.99.1
   Fumarate + Ubiquinol-8 => Ubiquinone-8 + Succinate  (cytosol)

11. succinate dehydrogenase (irreversible), EC 1.3.5.2
   Ubiquinone-8 + Succinate => Fumarate + Ubiquinol-8  (cytosol)
   Genes: 526985.3.946_32.peg or 526985.3.947_27.peg or 526985.3.948_28.peg
   MetaNetX MNXR69008

12. Fumarase, EC 4.2.1.2
   Fumarate + Water <=> L-malate  (cytosol)
   Genes: 526985.3.2224_34.peg or 526985.3.3624_36.peg
   Rhea 12463; KEGG R01082; MetaNetX MNXR99705

13. (S)-Malate:FAD oxidoreductase, irreversible
   Flavin adenine dinucleotide oxidized + L-malate => Flavin adenine dinucleotide reduced + Oxaloacetate  (cytosol)
   Genes: BCERE0021_RS14285 or WP_000069144.1

14. Malate Dehydrogenase, EC 1.1.1.299, 1.1.1.37
   L-malate + Nicotinamide adenine dinucleotide <=> proton + Nicotinamide adenine dinucleotide - reduced + Oxaloacetate  (cytosol)
   Genes: 526985.3.1086_38.peg
   Rhea 21435; KEGG R00342; MetaNetX MNXR101439

15. ITP oxaloacetate carboxy lyase adding ITP phosphoenolpyruvate forming, irreversible
   ITP(3-) + Oxaloacetate => Carbon dioxide + IDP(3-) + Phosphoenolpyruvate  (cytosol)
   Genes: WP_000911739.1 or BCERE0021_RS18555

16. Oxaloacetate synthase, reversible, EC 2.3.3.1, 2.3.3.3, 4.1.3.7
   Citrate + Coenzyme A + proton <=> Acetyl-CoA + Water + Oxaloacetate  (cytosol)
   Genes: 526985.3.1088.peg
   MetaNetX MNXR1298

17. phosphoenolpyruvate carboxykinase, EC 4.1.1.49
   ATP + Oxaloacetate => ADP + Carbon dioxide + Phosphoenolpyruvate  (cytosol)
   Genes: BCERE0021_RS23475

18. Malate dehydrogenase (ubiquinone 8 as acceptor), EC 1.1.5.4
   L-malate + Ubiquinone-8 => Oxaloacetate + Ubiquinol-8  (cytosol)
   Genes: 526985.3.4951_40.peg
   MetaNetX MNXR69427

19. Malate dehydrogenase (menaquinone 8 as acceptor), EC 1.1.5.4
   L-malate + Menaquinone 8 => Menaquinol 8 + Oxaloacetate  (cytosol)
   Genes: 526985.3.4951_40.peg
   MetaNetX MNXR26688

20. malic enzyme (NAD), EC 1.1.1.38
   L-malate + Nicotinamide adenine dinucleotide => Carbon dioxide + Nicotinamide adenine dinucleotide - reduced + Pyruvate  (cytosol)
   Genes: BCERE0021_RS08500 or WP_033669365.1
   MetaNetX MNXR3470

21. succinate dehydrogenase (irreversible) (menaquinone8)
   Menaquinone 8 + Succinate => Fumarate + Menaquinol 8  (cytosol)
   Genes: 526985.3.946_32.peg or 526985.3.947_27.peg or 526985.3.948_28.peg

22. succinyl-CoA synthetase (ADP-forming), EC 6.2.1.5
   ATP + Coenzyme A + Succinate <=> ADP + hydrogenphosphate + Succinyl-CoA  (cytosol)
   Genes: 526985.3.248_20.peg or 526985.3.249_21.peg
   MetaNetX MNXR4958

23. succinyl-CoA:enzyme N6-(dihydrolipoyl)lysine S-succinyltransferase, irreversible
   dihydrolipoamide + Succinyl-CoA => S-Succinyldihydrolipoamide + Coenzyme A  (cytosol)
   Genes: 526985.3.3072_12.peg or 526985.3.3073_11.peg

24. Citrate Lyase, EC 4.1.3.6
   Citrate => Acetate + Oxaloacetate  (cytosol)
   Rhea 10763; KEGG R00362; MetaNetX MNXR96731

25. succinate dehyrdogenase, EC 1.3.99.1
   Flavin adenine dinucleotide reduced + Ubiquinone-8 <=> Flavin adenine dinucleotide oxidized + Ubiquinol-8  (cytosol)
   Genes: (BCERE0021_RS21765 and (BCERE0021_RS21760 or WP_000676737.1)) or (WP_001053553.1 or BCERE0021_RS21755)
   MetaNetX MNXR84240

Genes: 526985.3.3072_12.peg, 526985.3.3073_11.peg, BCERE0021_RS17000, WP_000238575.1, 526985.3.2224_34.peg, 526985.3.3624_36.peg, 526985.3.1087_7.peg, 526985.3.2882_41.peg, BCERE0021_RS14285, WP_000069144.1, 526985.3.1086_38.peg, 526985.3.4951_40.peg, BCERE0021_RS08500, WP_033669365.1, WP_000911739.1, BCERE0021_RS18555, 526985.3.1088.peg, 526985.3.133_14.peg, BCERE0021_RS23475, BCERE0021_RS21755, WP_001053553.1, BCERE0021_RS21765, BCERE0021_RS21760, WP_000676737.1, 526985.3.946_32.peg, 526985.3.947_27.peg, 526985.3.948_28.peg, 526985.3.248_20.peg, 526985.3.249_21.peg